PHAs Metabolism in an organism or community that the file does not name
Subsystem of 17453 (SBRG/Pseudomonas_putida_GEMs), a genome-scale metabolic model of an organism or community that the file does not name. It holds 126 reactions and 10 genes.
The model file names no subsystems; reactions are grouped by the subsystem or pathway that their identifiers have in BiGG, VMH, KEGG or MetaCyc, so a group may be only a fragment of its pathway.

reaction | equation | compartment | EC | gene rule | PMID
3HAACOAT100: 3 Hydroxyacyl ACPCoA Transacylase | (R)-3-Hydroxydecanoyl-[acyl-carrier protein] + CoA ⇌ Acyl carrier protein + (R)-Hydroxydecanoyl-CoA | cytosol | - | PP_1408 | -
3HAACOAT120: 3 Hydroxyacyl ACPCoA Transacylase | (R)-3-Hydroxydodecanoyl-[acyl-carrier protein] + CoA ⇌ Acyl carrier protein + (R)-3-Hydroxydodecanoyl-CoA | cytosol | - | PP_1408 | -
3HAACOAT121: 3 Hydroxyacyl ACPCoA Transacylase | (R)-3-hydroxy-cis-dodec-5-enoyl-[acyl-carrier protein] + CoA ⇌ Acyl carrier protein + (R)-Hydroxydodecanoyl-5-en-CoA | cytosol | - | PP_1408 | -
3HAACOAT140: 3 Hydroxyacyl ACPCoA Transacylase | (R)-3-Hydroxytetradecanoyl-[acyl-carrier protein] + CoA ⇌ Acyl carrier protein + (R)-3-hydroxytetradecanoyl-coa | cytosol | - | PP_1408 | -
3HAACOAT141: 3 Hydroxyacyl ACPCoA Transacylase | (R)-3-hydroxy-cis-myristol-7-eoyl-[acyl-carrier protein] + CoA ⇌ Acyl carrier protein + (R)-3-hydroxy-cis-myristol-7-eoyl-CoA | cytosol | - | PP_1408 | -
3HAACOAT60: 3 Hydroxyacyl ACPCoA Transacylase | (R)-3-Hydroxyhexanoyl-[acyl-carrier protein] + CoA ⇌ Acyl carrier protein + (R)-Hydroxyhexanoyl-CoA | cytosol | - | PP_1408 | -
3HAACOAT80: 3 Hydroxyacyl ACPCoA Transacylase | (R)-3-Hydroxyoctanoyl-[acyl-carrier protein] + CoA ⇌ Acyl carrier protein + (R)-Hydroxyoctanoyl-CoA | cytosol | - | PP_1408 | -
PHAP2C80: Poly 3 hydroxyalkanoate polymerase | Pre existent Polyhydroxyalkanoate granule + (R)-Hydroxyoctanoyl-CoA → C80 Medium chain length aliphatic Polyhydroxyalkanoate + CoA | cytosol | - | PP_5003 or PP_5005 | -
RECOAH3: 3 hydroxyacyl Coa dehydratase 3R 3 hydroxyoctanoyl CoA | (R)-Hydroxyoctanoyl-CoA ⇌ H2O + Trans-Oct-2-enoyl-CoA | cytosol | - | PP_4552 or PP_4817 | -
RHACOAE80: R hydroxy acyl CoA thioesterase C80 | (R)-Hydroxyoctanoyl-CoA + H2O → 3 hydroxyoctanoic acid + CoA + H+ | cytosol | - | PP_4762 | -
ACSPHAC80: R 3 Hydroxyacid Acyl CoA Synthetase C80 | 3 hydroxyoctanoic acid + ATP + CoA → (R)-Hydroxyoctanoyl-CoA + AMP + Diphosphate | cytosol | 6.2.1.3 | PP_4549 or PP_4550 or PP_0763 | -
RHACOAR80: 3R 3 Hydroxyacyl CoANADP oxidoreductase | 3-Oxooctanoyl-CoA + H+ + NADPH ⇌ (R)-Hydroxyoctanoyl-CoA + NADP+ | cytosol | 1.1.1.36 | PP_1914 | -
PHAP2C60: Poly 3 hydroxyalkanoate polymerase | Pre existent Polyhydroxyalkanoate granule + (R)-Hydroxyhexanoyl-CoA → C60 Medium chain length aliphatic Polyhydroxyalkanoate + CoA | cytosol | - | PP_5003 or PP_5005 | -
RECOAH2: 3 hydroxyacyl Coa dehydratase 3R 3 hydroxyhexanoyl CoA | (R)-Hydroxyhexanoyl-CoA ⇌ H2O + Trans-Hex-2-enoyl-CoA | cytosol | - | PP_4552 or PP_4817 | -
RHACOAE60: R hydroxy acyl CoA thioesterase C60 | (R)-Hydroxyhexanoyl-CoA + H2O → 3 hydroxyhexanoic acid + CoA + H+ | cytosol | - | PP_4762 | -
ACSPHAC60: R 3 Hydroxyacid Acyl CoA Synthetase C60 | 3 hydroxyhexanoic acid + ATP + CoA → (R)-Hydroxyhexanoyl-CoA + AMP + Diphosphate | cytosol | 6.2.1.3 | PP_4549 or PP_4550 or PP_0763 | -
RHACOAR60: 3R 3 Hydroxyacyl CoANADP oxidoreductase | 3-Oxohexanoyl-CoA + H+ + NADPH ⇌ (R)-Hydroxyhexanoyl-CoA + NADP+ | cytosol | 1.1.1.36 | PP_1914 | -
PHAP2C141: Poly 3 hydroxyalkanoate polymerase | Pre existent Polyhydroxyalkanoate granule + (R)-3-hydroxy-cis-myristol-7-eoyl-CoA → C141 Medium chain length Polyhydroxyalkanoate + CoA | cytosol | - | PP_5003 | -
RECOAH21: 3 hydroxyacyl Coa dehydratase 3R 3 hydroxy 7Z tetradecenyl CoA | (R)-3-hydroxy-cis-myristol-7-eoyl-CoA ⇌ H2O + Trans cis tetradeca 2 7 dienoyl CoA | cytosol | - | PP_4817 | -
RHACOAE141: R hydroxy acyl CoA thioesterase C141 | (R)-3-hydroxy-cis-myristol-7-eoyl-CoA + H2O → 3 hydroxy cis myristol 7 en + CoA + H+ | cytosol | - | PP_4762 | -
ACSPHAC141: R 3 Hydroxyacid Acyl CoA Synthetase C141 | 3 hydroxy cis myristol 7 en + ATP + CoA → (R)-3-hydroxy-cis-myristol-7-eoyl-CoA + AMP + Diphosphate | cytosol | 6.2.1.3 | PP_4549 or PP_4550 or PP_0763 | -
RHACOAR141d7: R Hydroxyacyl CoANADP oxidoreductase | 3 oxo 7Z tetradecenyl CoA + H+ + NADPH ⇌ (R)-3-hydroxy-cis-myristol-7-eoyl-CoA + NADP+ | cytosol | 1.1.1.36 | PP_1914 | -
PHAP2C140: Poly 3 hydroxyalkanoate polymerase | Pre existent Polyhydroxyalkanoate granule + (R)-3-hydroxytetradecanoyl-coa → C140 Medium chain length Polylydroxyalkanoate + CoA | cytosol | - | PP_5003 | -
RECOAH6: 3 hydroxyacyl Coa dehydratase 3R 3 hydroxytetradecanoyl CoA | (R)-3-hydroxytetradecanoyl-coa ⇌ H2O + Trans-Tetradec-2-enoyl-CoA | cytosol | - | PP_4817 | -
RHACOAE140: R hydroxy acyl CoA thioesterase C140 | (R)-3-hydroxytetradecanoyl-coa + H2O → 3 Hydroxytetradecanoic acid + CoA + H+ | cytosol | - | PP_4762 | -
ACSPHAC140: R 3 Hydroxyacid Acyl CoA Synthetase C140 | 3 Hydroxytetradecanoic acid + ATP + CoA → (R)-3-hydroxytetradecanoyl-coa + AMP + Diphosphate | cytosol | 6.2.1.3 | PP_4549 or PP_4550 or PP_0763 | -
RHACOAR140: 3R 3 Hydroxyacyl CoANADP oxidoreductase | 3-Oxotetradecanoyl-CoA + H+ + NADPH ⇌ (R)-3-hydroxytetradecanoyl-coa + NADP+ | cytosol | 1.1.1.36 | PP_1914 | -
PHAP2C121: Poly 3 hydroxyalkanoate polymerase | Pre existent Polyhydroxyalkanoate granule + (R)-Hydroxydodecanoyl-5-en-CoA → C121 Medium chain length Polylydroxyalkanoate + CoA | cytosol | - | PP_5003 | -
RECOAH22: 3 hydroxyacyl Coa dehydratase 3R 3 hydroxy 5Z dodedecenyl CoA | (R)-Hydroxydodecanoyl-5-en-CoA ⇌ Trans cis dodedeca 2 5 dienoyl CoA + H2O | cytosol | - | PP_4817 | -
RHACOAE121: R hydroxy acyl CoA thioesterase C121 | (R)-Hydroxydodecanoyl-5-en-CoA + H2O → 3 Hydroxydodecanoic 5 en acid + CoA + H+ | cytosol | - | PP_4762 | -
ACSPHAC121: R 3 Hydroxyacid Acyl CoA Synthetase C121 | 3 Hydroxydodecanoic 5 en acid + ATP + CoA → (R)-Hydroxydodecanoyl-5-en-CoA + AMP + Diphosphate | cytosol | 6.2.1.3 | PP_4549 or PP_4550 or PP_0763 | -
RHACOAR121d5: R Hydroxyacyl CoANADP oxidoreductase | 3 oxo 5Z dodedecenyl CoA + H+ + NADPH ⇌ (R)-Hydroxydodecanoyl-5-en-CoA + NADP+ | cytosol | 1.1.1.36 | PP_1914 | -
PHAP2C120: Poly 3 hydroxyalkanoate polymerase | Pre existent Polyhydroxyalkanoate granule + (R)-3-Hydroxydodecanoyl-CoA → C120 Medium chain length Polyhydroxyalkanoate + CoA | cytosol | - | PP_5003 | -
RECOAH5: 3 hydroxyacyl Coa dehydratase 3R 3 hydroxydodecanoyl CoA | (R)-3-Hydroxydodecanoyl-CoA ⇌ Trans-Dodec-2-enoyl-CoA + H2O | cytosol | - | PP_4817 | -
RHACOAE120: R hydroxy acyl CoA thioesterase C120 | (R)-3-Hydroxydodecanoyl-CoA + H2O → 3 Hydroxydodecanoic acid + CoA + H+ | cytosol | - | PP_4762 | -
ACSPHAC120: R 3 Hydroxyacid Acyl CoA Synthetase C120 | 3 Hydroxydodecanoic acid + ATP + CoA → (R)-3-Hydroxydodecanoyl-CoA + AMP + Diphosphate | cytosol | 6.2.1.3 | PP_4549 or PP_4550 or PP_0763 | -
RHACOAR120: R Hydroxyacyl CoANADP oxidoreductase | 3-Oxododecanoyl-CoA + H+ + NADPH ⇌ (R)-3-Hydroxydodecanoyl-CoA + NADP+ | cytosol | 1.1.1.36 | PP_1914 | -
PHAP2C100: Poly 3 hydroxyalkanoate polymerase | Pre existent Polyhydroxyalkanoate granule + (R)-Hydroxydecanoyl-CoA → C100 Medium chain length aliphatic Polyhydroxyalkanote + CoA | cytosol | - | PP_5003 or PP_5005 | -
RECOAH4: 3 hydroxyacyl Coa dehydratase 3R 3 hydroxydecanoyl CoA | (R)-Hydroxydecanoyl-CoA ⇌ Trans-Dec-2-enoyl-CoA + H2O | cytosol | - | PP_4817 | -
RHACOAE100: R hydroxy acyl CoA thioesterase C100 | (R)-Hydroxydecanoyl-CoA + H2O → 3 hydroxydecanoic acid + CoA + H+ | cytosol | - | PP_4762 | -
ACSPHAC100: R 3 Hydroxyacid Acyl CoA Synthetase C100 | 3 hydroxydecanoic acid + ATP + CoA → (R)-Hydroxydecanoyl-CoA + AMP + Diphosphate | cytosol | 6.2.1.3 | PP_4549 or PP_4550 or PP_0763 | -
RHACOAR100: 3R 3 Hydroxyacyl CoANADP oxidoreductase | 3-Oxodecanoyl-CoA + H+ + NADPH ⇌ (R)-Hydroxydecanoyl-CoA + NADP+ | cytosol | 1.1.1.36 | PP_1914 | -
ACSPHAC40: R 3 Hydroxyacid Acyl CoA Synthetase C40 | ATP + (R)-3-Hydroxybutanoate + CoA → (R)-3-Hydroxybutyryl-CoA + AMP + Diphosphate | cytosol | 6.2.1.3 | PP_4549 or PP_4550 or PP_0763 | -
PHAPC40: Poly 3 hydroxyalkanoate polymerase R 3 Hydroxybutanoyl CoA | (R)-3-Hydroxybutyryl-CoA + Pre existent Polyhydroxyalkanoate granule → C40 Medium chain length aliphatic Polyhydroxyalcanoate + CoA | cytosol | - | PP_5003 or PP_5005 | -
HATBH: 3 Hydroxy 4 Acetylthiobutanoyl CoA Hydrolase | 3 Hydroxy 4 acetylthiobutanyl CoA + H2O → 3 Hydroxy 4 acetylthiobutanoic acid + CoA + H+ | cytosol | - | PP_4762 | -
RHACOAR101: 3R 3 Hydroxyacyl CoANADP oxidoreductase | 3 oxo 4Z decenoyl CoA + H+ + NADPH ⇌ 3 Hydroxy 4Z decenoyl CoA + NADP+ | cytosol | 1.1.1.36 | PP_1914 | -
PHAP2C101: Poly 3 hydroxyalkanoate polymerase | Pre existent Polyhydroxyalkanoate granule + 3 Hydroxy 4Z decenoyl CoA → C101 Medium chain length aliphatic Polyhydroxyalkanote + CoA | cytosol | - | PP_5003 or PP_5005 | -
RECOAH26: 3 hydroxyacyl Coa dehydratase R 3 hydroxy 4Z decenyl CoA | 3 Hydroxy 4Z decenoyl CoA ⇌ 2 trans 4 cis decadienoyl CoA + H2O | cytosol | - | PP_4817 | -
RHACOAEP101: R hydroxy phenyl acyl CoA thioesterase C101 | 3 Hydroxy 4Z decenoyl CoA + H2O → 3 Hydroxy 4Z decenic acid + CoA + H+ | cytosol | - | PP_4762 | -
ACSPHAC101: R 3 Hydroxyacid Acyl CoA Synthetase C101 | 3 Hydroxy 4Z decenic acid + ATP + CoA → 3 Hydroxy 4Z decenoyl CoA + AMP + Diphosphate | cytosol | 6.2.1.3 | PP_4549 or PP_4550 or PP_0763 | -
RHACOAR121d6: R Hydroxyacyl CoANADP oxidoreductase | 3 oxo 6Z dodedecenyl CoA + H+ + NADPH ⇌ 3 hydroxy 6Z dodedecenyl CoA + NADP+ | cytosol | 1.1.1.36 | PP_1914 | -
PHAP2C121d6: Poly 3 hydroxyalkanoate polymerase | Pre existent Polyhydroxyalkanoate granule + 3 hydroxy 6Z dodedecenyl CoA → C121d5 Medium chain length Polyhydroxyalkanoate + CoA | cytosol | - | PP_5003 | -
RECOAH25: 3 hydroxyacyl Coa dehydratase R 3 hydroxy 6Z dodedecenyl CoA | 3 hydroxy 6Z dodedecenyl CoA ⇌ Trans cis dodedec 2 6 dienoyl CoA + H2O | cytosol | - | PP_4817 | -
RHACOAE121d6: R hydroxy acyl CoA thioesterase C121d6 | 3 hydroxy 6Z dodedecenyl CoA + H2O → 3 Hydroxydodecanoic 6 en acid + CoA + H+ | cytosol | - | PP_4762 | -
ACSPHAC121d6: R 3 Hydroxyacid Acyl CoA Synthetase C121d6 | 3 Hydroxydodecanoic 6 en acid + ATP + CoA → 3 hydroxy 6Z dodedecenyl CoA + AMP + Diphosphate | cytosol | 6.2.1.3 | PP_4549 or PP_4550 or PP_0763 | -
RHACOAR141d5: R Hydroxyacyl CoANADP oxidoreductase | 3 oxo 5Z tetradecenyl CoA + H+ + NADPH ⇌ 3 hydroxy 5Z tetradecenyl CoA + NADP+ | cytosol | 1.1.1.36 | PP_1914 | -
PHAP2C141d5: Poly 3 hydroxyalkanoate polymerase | Pre existent Polyhydroxyalkanoate granule + 3 hydroxy 5Z tetradecenyl CoA → C141 Medium chain length Polyhydroxyalkanoate cis 5 + CoA | cytosol | - | PP_5003 | -
RECOAH23: 3 hydroxyacyl Coa dehydratase 3R 3 hydroxy 5Z tetradecenyl CoA | 3 hydroxy 5Z tetradecenyl CoA ⇌ H2O + Trans cis tetradeca 2 5 dienoyl CoA | cytosol | - | PP_4817 | -
RHACOAE141d5: R hydroxy acyl CoA thioesterase C141 | 3 hydroxy 5Z tetradecenyl CoA + H2O → 3 hydroxy 5Z tetradecenic acid + CoA + H+ | cytosol | - | PP_4762 | -
ACSPHAC141d5: R 3 Hydroxyacid Acyl CoA Synthetase C141 | 3 hydroxy 5Z tetradecenic acid + ATP + CoA → 3 hydroxy 5Z tetradecenyl CoA + AMP + Diphosphate | cytosol | 6.2.1.3 | PP_4549 or PP_4550 or PP_0763 | -
RHACOAR142: R Hydroxyacyl CoANADP oxidoreductase | 3 oxo 5Z 8Z tetradec dienyl CoA + H+ + NADPH ⇌ 3 hydroxy 5Z 8Z tetradecedienyl CoA + NADP+ | cytosol | 1.1.1.36 | PP_1914 | -
PHAP2C142: Poly 3 hydroxyalkanoate polymerase | Pre existent Polyhydroxyalkanoate granule + 3 hydroxy 5Z 8Z tetradecedienyl CoA → C142 Medium chain length Polyhydroxyalkanoate + CoA | cytosol | - | PP_5003 | -
RECOAH24: 3 hydroxyacyl Coa dehydratase 3R 3 hydroxy 5Z 8Z tetradecedienyl CoA | 3 hydroxy 5Z 8Z tetradecedienyl CoA ⇌ H2O + Trans cis cis tetradec 2 5 8 trienoyl CoA | cytosol | - | PP_4817 | -
RHACOAE142: R hydroxy acyl CoA thioesterase C142 | 3 hydroxy 5Z 8Z tetradecedienyl CoA + H2O → 3 hydroxy 5Z 8Z tetradecedienic acid + CoA + H+ | cytosol | - | PP_4762 | -
ACSPHAC142: R 3 Hydroxyacid Acyl CoA Synthetase C142 | 3 hydroxy 5Z 8Z tetradecedienic acid + ATP + CoA → 3 hydroxy 5Z 8Z tetradecedienyl CoA + AMP + Diphosphate | cytosol | 6.2.1.3 | PP_4549 or PP_4550 or PP_0763 | -
RHACOAR70: 3R 3 Hydroxyacyl CoANADP oxidoreductase | 3 oxoheptanoyl CoA + H+ + NADPH ⇌ 3 Hydroxyheptanoyl CoA + NADP+ | cytosol | 1.1.1.36 | PP_1914 | -
PHAPC70: Poly 3 hydroxyalkanoate polymerase R 3 Hydroxyheptanoyl CoA | Pre existent Polyhydroxyalkanoate granule + 3 Hydroxyheptanoyl CoA → C70 Medium chain length aliphatic Polyhydroxyalkanoate + CoA | cytosol | - | PP_5005 or PP_5003 | -
RECOAH9: 3 hydroxyacyl Coa dehydratase 3R 3 hydroxyheptanoyl CoA | 3 Hydroxyheptanoyl CoA ⇌ H2O + Hep 2 enoyl CoA | cytosol | - | PP_4817 or PP_4552 | -
RHACOAE70: R hydroxy acyl CoA thioesterase C70 | 3 Hydroxyheptanoyl CoA + H2O → 3 hydroxyheptanoic acid + CoA + H+ | cytosol | - | PP_4762 | -
ACSPHAC70: R 3 Hydroxyacid Acyl CoA Synthetase C70 | 3 hydroxyheptanoic acid + ATP + CoA → 3 Hydroxyheptanoyl CoA + AMP + Diphosphate | cytosol | 6.2.1.3 | PP_4549 or PP_4550 or PP_0763 | -
RHACOAR90: 3R 3 Hydroxyacyl CoANADP oxidoreductase | 3 Oxononanoyl CoA + H+ + NADPH ⇌ 3 Hydroxynonanoyl CoA + NADP+ | cytosol | 1.1.1.36 | PP_1914 | -
PHAPC90: Poly 3 hydroxyalkanoate polymerase R 3 Hydroxynonanoyl CoA | Pre existent Polyhydroxyalkanoate granule + 3 Hydroxynonanoyl CoA → C90 Medium chain length aliphatic Polyhydroxyalkanoate + CoA | cytosol | - | PP_5005 or PP_5003 | -
RECOAH10: 3 hydroxyacyl Coa dehydratase 3R 3 hydroxynonanoyl CoA | 3 Hydroxynonanoyl CoA ⇌ H2O + Nona 2 enoyl CoA | cytosol | - | PP_4817 or PP_4552 | -
RHACOAE90: R hydroxy acyl CoA thioesterase C90 | 3 Hydroxynonanoyl CoA + H2O → 3 hydroxynonanoic acid + CoA + H+ | cytosol | - | PP_4762 | -
ACSPHAC90: R 3 Hydroxyacid Acyl CoA Synthetase C90 | 3 hydroxynonanoic acid + ATP + CoA → 3 Hydroxynonanoyl CoA + AMP + Diphosphate | cytosol | 6.2.1.3 | PP_4549 or PP_4550 or PP_0763 | -
RHACOARP100: R Hydroxyacyl CoANADP oxidoreductase | 3 Oxophenyldecanoyl CoA + H+ + NADPH ⇌ 3 Hydroxyphenyldecanoyl CoA + NADP+ | cytosol | 1.1.1.36 | PP_1914 | -
PHAPCP100: Poly 3 hydroxyalkanoate polymerase R 3 Hydroxyphenyldecanoyl CoA | Pre existent Polyhydroxyalkanoate granule + 3 Hydroxyphenyldecanoyl CoA → C100 Medium chain length phenyl Polyhydroxyalkanoate + CoA | cytosol | - | PP_5003 | -
RECOAH11: 3 hydroxyacyl Coa dehydratase 3R 3 hydroxyphenyldecanoyl CoA | 3 Hydroxyphenyldecanoyl CoA ⇌ H2O + Phenyl deca 2 enoyl CoA | cytosol | - | PP_4817 | -
RHACOAEP100: R hydroxy phenyl acyl CoA thioesterase Phenyl C100 | 3 Hydroxyphenyldecanoyl CoA + H2O → 3 Hydroxy 10 phenyldecanoic acid + CoA + H+ | cytosol | - | PP_4762 | -
ACSPHACP100: R 3 Hydroxyacid Acyl CoA Synthetase Phenyl C100 | 3 Hydroxy 10 phenyldecanoic acid + ATP + CoA → 3 Hydroxyphenyldecanoyl CoA + AMP + Diphosphate | cytosol | 6.2.1.3 | PP_4549 or PP_4550 | -
RHACOARP40: R Hydroxyacyl CoANADP oxidoreductase | 3 Oxophenylbutanoyl CoA + H+ + NADPH ⇌ 3 Hydroxyphenylbutanoyl CoA + NADP+ | cytosol | 1.1.1.36 | PP_1914 | -
PHAPCP40: Poly 3 hydroxyalkanoate polymerase R 3 Hydroxyphenylbutyryl CoA | Pre existent Polyhydroxyalkanoate granule + 3 Hydroxyphenylbutanoyl CoA → C40 Medium chain length phenyl Polyhydroxyalkanoate + CoA | cytosol | - | PP_5003 | -
RECOAH17: 3 hydroxyacyl Coa dehydratase 3R 3 hydroxyphenylbutanoyl CoA | 3 Hydroxyphenylbutanoyl CoA ⇌ H2O + 4 Phenyl but 2 enoyl CoA | cytosol | - | PP_4817 | -
RHACOAEP40: R hydroxy phenyl acyl CoA thioesterase Phenyl C40 | 3 Hydroxyphenylbutanoyl CoA + H2O → 3 Hydroxyphenylbutanoic acid + CoA + H+ | cytosol | - | PP_4762 | -
ACSPHACP40: R 3 Hydroxyacid Acyl CoA Synthetase Phenyl C40 | 3 Hydroxyphenylbutanoic acid + ATP + CoA → 3 Hydroxyphenylbutanoyl CoA + AMP + Diphosphate | cytosol | 6.2.1.3 | PP_4549 or PP_4550 | -
RHACOARP50: R Hydroxyacyl CoANADP oxidoreductase | 3 Oxophenylpentanoyl CoA + H+ + NADPH ⇌ 3 Hydroxyphenylpentanoyl CoA + NADP+ | cytosol | 1.1.1.36 | PP_1914 | -
PHAPCP50: Poly 3 hydroxyalkanoate polymerase R 3 Hydroxyphenylpentanoyl CoA | Pre existent Polyhydroxyalkanoate granule + 3 Hydroxyphenylpentanoyl CoA → C50 Medium chaing length phenyl Polyhydroxyalkanoate + CoA | cytosol | - | PP_5005 or PP_5003 | -
RECOAH16: 3 hydroxyacyl Coa dehydratase 3R 3 hydroxyphenylpentanoyl CoA | 3 Hydroxyphenylpentanoyl CoA ⇌ H2O + Phenyl pent 2 enoyl CoA | cytosol | - | PP_4817 or PP_4552 | -
RHACOAEP50: R hydroxy phenyl acyl CoA thioesterase Phenyl C50 | 3 Hydroxyphenylpentanoyl CoA + H2O → 3 Hydroxy 5 phenylpentanoic acic + CoA + H+ | cytosol | - | PP_4762 | -
ACSPHACP50: R 3 Hydroxyacid Acyl CoA Synthetase Phenyl C50 | 3 Hydroxy 5 phenylpentanoic acic + ATP + CoA → 3 Hydroxyphenylpentanoyl CoA + AMP + Diphosphate | cytosol | 6.2.1.3 | PP_4549 or PP_4550 | -
RHACOARP60: R Hydroxyacyl CoANADP oxidoreductase | 3 Oxophenylhexanoyl CoA + H+ + NADPH ⇌ 3 Hydroxyphenylhexanoyl CoA + NADP+ | cytosol | 1.1.1.36 | PP_1914 | -
PHAPCP60: Poly 3 hydroxyalkanoate polymerase R 3 Hydroxyphenylhexanoyl CoA | Pre existent Polyhydroxyalkanoate granule + 3 Hydroxyphenylhexanoyl CoA → C60 Medium chaing length phenyl Polyhydroxyalkanoate + CoA | cytosol | - | PP_5003 | -
RECOAH15: 3 hydroxyacyl Coa dehydratase 3R 3 hydroxyphenylhexanoyl CoA | 3 Hydroxyphenylhexanoyl CoA ⇌ H2O + Phenyl hexa 2 enoyl CoA | cytosol | - | PP_4817 or PP_4552 | -
RHACOAEP60: R hydroxy phenyl acyl CoA thioesterase Phenyl C60 | 3 Hydroxyphenylhexanoyl CoA + H2O → 3 Hydroxy 6 phenylhexanoic acid + CoA + H+ | cytosol | - | PP_4762 | -
ACSPHACP60: R 3 Hydroxyacid Acyl CoA Synthetase Phenyl C60 | 3 Hydroxy 6 phenylhexanoic acid + ATP + CoA → 3 Hydroxyphenylhexanoyl CoA + AMP + Diphosphate | cytosol | 6.2.1.3 | PP_4549 or PP_4550 | -
RHACOARP70: R Hydroxyacyl CoANADP oxidoreductase | 3 Oxophenylheptanoyl CoA + H+ + NADPH ⇌ 3 Hydroxyphenylheptanoyl CoA + NADP+ | cytosol | 1.1.1.36 | PP_1914 | -
PHAPCP70: Poly 3 hydroxyalkanoate polymerase R 3 Hydroxyphenylheptanoyl CoA | Pre existent Polyhydroxyalkanoate granule + 3 Hydroxyphenylheptanoyl CoA → C70 Medium chain length phenyl Polyhydroxyalkanoate + CoA | cytosol | - | PP_5003 | -
RECOAH14: 3 hydroxyacyl Coa dehydratase 3R 3 hydroxyphenylheptanoyl CoA | 3 Hydroxyphenylheptanoyl CoA ⇌ H2O + Phenyl hepta 2 enoyl CoA | cytosol | - | PP_4817 or PP_4552 | -
RHACOAEP70: R hydroxy phenyl acyl CoA thioesterase Phenyl C70 | 3 Hydroxyphenylheptanoyl CoA + H2O → 3 Hydroxy 7 phenylheptanoic acid + CoA + H+ | cytosol | - | PP_4762 | -
ACSPHACP70: R 3 Hydroxyacid Acyl CoA Synthetase Phenyl C70 | 3 Hydroxy 7 phenylheptanoic acid + ATP + CoA → 3 Hydroxyphenylheptanoyl CoA + AMP + Diphosphate | cytosol | 6.2.1.3 | PP_4549 or PP_4550 | -
RHACOARP80: R Hydroxyacyl CoANADP oxidoreductase | 3 Oxophenyloctanoyl CoA + H+ + NADPH ⇌ 3 Hydroxyphenyloctanoyl CoA + NADP+ | cytosol | 1.1.1.36 | PP_1914 | -
PHAPCP80: Poly 3 hydroxyalkanoate polymerase R 3 Hydroxyphenyloctanoyl CoA | Pre existent Polyhydroxyalkanoate granule + 3 Hydroxyphenyloctanoyl CoA → C80 Medium chain length phenyl Polyhydroxyalkanoate + CoA | cytosol | - | PP_5003 | -
RECOAH13: 3 hydroxyacyl Coa dehydratase 3R 3 hydroxyphenyloctanoyl CoA | 3 Hydroxyphenyloctanoyl CoA ⇌ H2O + Phenyl octa 2 enoyl CoA | cytosol | - | PP_4817 or PP_4552 | -
RHACOAEP80: R hydroxy phenyl acyl CoA thioesterase Phenyl C80 | 3 Hydroxyphenyloctanoyl CoA + H2O → 3 Hydroxy 8 phenyloctanoic acid + CoA + H+ | cytosol | - | PP_4762 | -
ACSPHACP80: R 3 Hydroxyacid Acyl CoA Synthetase Phenyl C80 | 3 Hydroxy 8 phenyloctanoic acid + ATP + CoA → 3 Hydroxyphenyloctanoyl CoA + AMP + Diphosphate | cytosol | 6.2.1.3 | PP_4549 or PP_4550 | -
RHACOARP90: R Hydroxyacyl CoANADP oxidoreductase | 3 Oxophenylnonanoyl CoA + H+ + NADPH ⇌ 3 Hydroxyphenylnonanoyl CoA + NADP+ | cytosol | 1.1.1.36 | PP_1914 | -
PHAPCP90: Poly 3 hydroxyalkanoate polymerase R 3 Hydroxyphenylnonanoyl CoA | Pre existent Polyhydroxyalkanoate granule + 3 Hydroxyphenylnonanoyl CoA → C90 Medium chain length phenyl Polyhydroxyalkanoate + CoA | cytosol | - | PP_5003 | -
RECOAH12: 3 hydroxyacyl Coa dehydratase 3R 3 hydroxyphenylnonanoyl CoA | 3 Hydroxyphenylnonanoyl CoA ⇌ H2O + Phenyl nona 2 enoyl CoA | cytosol | - | PP_4817 or PP_4552 | -
RHACOAEP90: R hydroxy phenyl acyl CoA thioesterase Phenyl C90 | 3 Hydroxyphenylnonanoyl CoA + H2O → 3 Hydroxy 9 phenylnonanoic acid + CoA + H+ | cytosol | - | PP_4762 | -
ACSPHACP90: R 3 Hydroxyacid Acyl CoA Synthetase Phenyl C90 | 3 Hydroxy 9 phenylnonanoic acid + ATP + CoA → 3 Hydroxyphenylnonanoyl CoA + AMP + Diphosphate | cytosol | 6.2.1.3 | PP_4549 or PP_4550 | -
RHACOART60: R Hydroxyacyl CoANADP oxidoreductase | 3 Oxo 6 acetylthiohexanoyl CoA + H+ + NADPH ⇌ 3 Hydroxy 6 acetylthiohexanoyl CoA + NADP+ | cytosol | 1.1.1.36 | PP_1914 | -
PHAPCT60: Poly 3 hydroxyalkanoate polymerase R 3 Hydroxyacetylthiohexanoyl CoA | Pre existent Polyhydroxyalkanoate granule + 3 Hydroxy 6 acetylthiohexanoyl CoA → C60 Medium chain length acetylthio Polyhydroxyalkanoate + CoA | cytosol | - | PP_5003 or PP_5005 | -
RECOAH19: 3 hydroxyacyl Coa dehydratase 3R 3 hydroxy 6 acetylthiohexanoyl CoA | 3 Hydroxy 6 acetylthiohexanoyl CoA ⇌ 6 acetylthiohex 2 enoyl CoA + H2O | cytosol | - | PP_4817 or PP_4552 | -
RHACOAET60: R hydroxy acetylthio acyl CoA thioesterase Acetylthio C60 | 3 Hydroxy 6 acetylthiohexanoyl CoA + H2O → 3 Hydroxy 6acetylthiohexanoic acid + CoA + H+ | cytosol | - | PP_4762 | -
ACSPHACT60: R 3 Hydroxyacid Acyl CoA Synthetase Acetylthio C60 | 3 Hydroxy 6acetylthiohexanoic acid + ATP + CoA → 3 Hydroxy 6 acetylthiohexanoyl CoA + AMP + Diphosphate | cytosol | 6.2.1.3 | PP_4549 or PP_4550 | -
ACSPHAC160: R 3 Hydroxyacid Acyl CoA Synthetase C160 | 3 Hydroxyhexadecanoic acid + ATP + CoA → 3 Hydroxyhexadecanoyl CoA + AMP + Diphosphate | cytosol | 6.2.1.3 | PP_0763 or PP_4549 or PP_4550 | -
RECOAH7: 3 hydroxyacyl Coa dehydratase 3R 3 hydroxyhexadecanoyl CoA | 3 Hydroxyhexadecanoyl CoA ⇌ H2O + Trans-Hexadec-2-enoyl-CoA | cytosol | - | PP_4817 | -
RHACOAE160: R hydroxy acyl CoA thioesterase C160 | 3 Hydroxyhexadecanoyl CoA + H2O → 3 Hydroxyhexadecanoic acid + CoA + H+ | cytosol | - | PP_4762 | -
ACSPHAC50: R 3 Hydroxyacid Acyl CoA Synthetase C50 | 3 Hydroxypentanoic acid + ATP + CoA → 3 Hydroxpypentoyl CoA + AMP + Diphosphate | cytosol | 6.2.1.3 | PP_4549 or PP_4550 or PP_0763 | -
PHAPC50: Poly 3 hydroxyalkanoate polymerase R 3 Hydroxypentanoyl CoA | Pre existent Polyhydroxyalkanoate granule + 3 Hydroxpypentoyl CoA → C50 Medium chain length aliphatic Polyhydroxyalkanoate + CoA | cytosol | - | PP_5005 or PP_5003 | -
RECOAH8: 3 hydroxyacyl Coa dehydratase 3R 3 hydroxypentanoyl CoA | 3 Hydroxpypentoyl CoA ⇌ H2O + Pent-2-enoyl-CoA | cytosol | - | PP_4817 or PP_4552 | -
RHACOAE50: R hydroxy acyl CoA thioesterase C50 | 3 Hydroxpypentoyl CoA + H2O → 3 Hydroxypentanoic acid + CoA + H+ | cytosol | - | PP_4762 | -
ACSPHACT40: R 3 Hydroxyacid Acyl CoA Synthetase Acetylthio C40 | 3 Hydroxy 4 acetylthiobutanoic acid + ATP + CoA → 3 Hydroxy 4 acetylthiobutanyl CoA + AMP + Diphosphate | cytosol | 6.2.1.3 | PP_4549 or PP_4550 | -
PHAPCT40: Poly 3 hydroxyalkanoate polymerase R 3 Hydroxyacetylthiobutanoyl CoA | Pre existent Polyhydroxyalkanoate granule + 3 Hydroxy 4 acetylthiobutanyl CoA → C40 Medium chain length acetylthio Polyhydroxyalkanoate + CoA | cytosol | - | PP_5003 or PP_5005 | -
RECOAH20: 3 hydroxyacyl Coa dehydratase 3R 3 hydroxy 4 acetylthiobutanoyl CoA | 3 Hydroxy 4 acetylthiobutanyl CoA ⇌ 4 acetylthiobut 2 enoyl CoA + H2O | cytosol | - | PP_4817 | -
RHACOAET40: R hydroxy acetylthio acyl CoA thioesterase Acetylthio C40 | 3 Hydroxy 4 acetylthiobutanyl CoA + H2O → 3 Hydroxy 4 acetylthiobutanoic acid + CoA + H+ | cytosol | - | PP_4762 | -